Faecalibacterium_prausnitzii_SL3_3_kbase_refined (hzauzqy/Exogenous-Nutrients): Glutathione metabolism
Organism: Faecalibacterium prausnitzii
3 reactions and 1 gene.

1. Alanyl Aminopeptidase (Cys-Gly) (AMPTASECG), EC 3.4.11.1, 3.4.11.2, 3.4.11.23
   L-cysteinylglycine + H2O => L-cysteine + Glycine  (cytosol)
   Genes: Faecalibacterium_prausnitzii_SL3_3.fna_assembly.RAST.CDS.1256

2. Gamma-Glutamylcysteine Synthetase (GLUCYS), EC 6.3.2.2
   ATP + L-cysteine + L-glutamate => ADP + gamma-L-Glutamyl-L-cysteine + H+ + phosphate  (cytosol)

3. Glutathione Synthetase (GTHS), EC 6.3.2.3
   ATP + gamma-L-Glutamyl-L-cysteine + Glycine => ADP + Reduced glutathione + H+ + phosphate  (cytosol)